Propanoate metabolism in an organism or community that the file does not name
Subsystem of allOutput (diCenzo-GC/S_meliloti_pSymA_swapping), a genome-scale metabolic model of an organism or community that the file does not name. It holds 6 reactions and 8 genes.
The model file names no subsystems; reactions are grouped by the subsystem or pathway that their identifiers have in BiGG, VMH, KEGG or MetaCyc, so a group may be only a fragment of its pathway.

- CoA + Propionyladenylate => AMP + Propionyl-CoA in the cytosol. Propinol adenylate:CoA ligase (AMP-forming) (EC 6.2.1.1, 6.2.1.17), encoded by Annotated_BL225C.CDS.10228 or Annotated_BL225C.CDS.10230 or Annotated_BL225C.CDS.9594.
- CoA + ATP + Propionate <=> Phosphate + ADP + Propionyl-CoA in the cytosol. Propanoate:CoA ligase (ADP-forming) (EC 6.2.1.13), encoded by Annotated_BL225C.CDS.10228 or Annotated_BL225C.CDS.10230 or Annotated_BL225C.CDS.9594.
- H+ + Phosphate + Propionyl-CoA <=> CoA + Propionyl phosphate in the cytosol. acetyl-CoA:phosphate acetyltransferase (EC 2.3.1.-, 2.3.1.222, 2.3.1.8), encoded by Annotated_BL225C.CDS.12426 or (Annotated_BL225C.CDS.11280).
- H+ + ATP + Propionate <=> ADP + Propionyl phosphate in the cytosol. ATP:acetate phosphotransferase (EC 2.7.2.1, 2.7.2.15), encoded by Annotated_BL225C.CDS.12540 or (Annotated_BL225C.CDS.11281).
- Glycerone-phosphate => H+ + Phosphate + 2-Oxopropanal in the cytosol. Glycerone-phosphate phospho-lyase (EC 4.2.3.3), encoded by Annotated_BL225C.CDS.10402.
- PPi + Propionyladenylate => H+ + ATP + Propionate in the cytosol. Propanoate:CoA ligase (AMP-forming) (EC 6.2.1.1, 6.2.1.17), encoded by Annotated_BL225C.CDS.10228 or Annotated_BL225C.CDS.10230 or Annotated_BL225C.CDS.9594.